Metabolic pathways - Trueperella bialowiezensis (part 2 of 5)
KEGG pathway tbw01100
Organism: Trueperella bialowiezensis (Prokaryotes > Bacteria > Actinomycetota > Trueperella)
Genes are placed on KEGG's reference pathway by orthology. The organism may not use every step.

UDP-Glc biosynthesis, Glc => UDP-Glc (module M00549, complete in this genome):
3) D-Glucose 1-phosphate <=> UDP-glucose. UTP + D-Glucose 1-phosphate <=> Diphosphate + UDP-glucose (R00289, EC 2.7.7.9). Catalysed by UTP--glucose-1-phosphate uridylyltransferase: NCTC13354_01738.

Glycine cleavage system (module M00621, complete in this genome):
1) Glycine + Lipoylprotein <=> [Protein]-S8-aminomethyldihydrolipoyllysine + CO2 (R03425, EC 1.4.4.2). Catalysed by glycine cleavage system P protein (glycine dehydrogenase): gcvP (NCTC13354_01803).
2) [Protein]-S8-aminomethyldihydrolipoyllysine + Tetrahydrofolate <=> Dihydrolipoylprotein + 5,10-Methylenetetrahydrofolate + Ammonia (R04125, EC 2.1.2.10). Catalysed by glycine cleavage system T protein (aminomethyltransferase): gcvT (NCTC13354_01802).
3) Dihydrolipoylprotein <=> Lipoylprotein. Dihydrolipoylprotein + NAD+ <=> Lipoylprotein + NADH + H+ (R03815, EC 1.8.1.4). Catalysed by dihydrolipoyl dehydrogenase: pdhD.
4) From the substrate of step 2: Glycine + Tetrahydrofolate <=> Ammonia + 5,10-Methylenetetrahydrofolate. Glycine + Tetrahydrofolate + NAD+ <=> 5,10-Methylenetetrahydrofolate + Ammonia + CO2 + NADH + H+ (R01221, EC 1.4.1.27). Catalysed by glycine cleavage system P protein (glycine dehydrogenase): gcvP; dihydrolipoyl dehydrogenase: pdhD; glycine cleavage system T protein (aminomethyltransferase): gcvT; glycine cleavage system H protein: gcvH (NCTC13354_01801).

Leucine biosynthesis, 2-oxoisovalerate => 2-oxoisocaproate (module M00432, complete in this genome):
1) 3-Methyl-2-oxobutanoic acid + Acetyl-CoA <=> alpha-Isopropylmalate. alpha-Isopropylmalate + CoA <=> Acetyl-CoA + 3-Methyl-2-oxobutanoic acid + H2O (R01213, EC 2.3.3.13). Catalysed by 2-isopropylmalate synthase: leuA (NCTC13354_01848).
2) alpha-Isopropylmalate => (2R,3S)-3-Isopropylmalate. alpha-Isopropylmalate <=> 2-Isopropylmaleate + H2O (R03968, EC 4.2.1.33). Catalysed by 3-isopropylmalate/(R)-2-methylmalate dehydratase large subunit: leuC (NCTC13354_01754); 3-isopropylmalate/(R)-2-methylmalate dehydratase small subunit: leuD (NCTC13354_01755). Then: (2R,3S)-3-Isopropylmalate <=> 2-Isopropylmaleate + H2O (R04001, EC 4.2.1.33). Catalysed by 3-isopropylmalate/(R)-2-methylmalate dehydratase large subunit: leuC; 3-isopropylmalate/(R)-2-methylmalate dehydratase small subunit: leuD.
3) (2R,3S)-3-Isopropylmalate <=> 4-Methyl-2-oxopentanoate. (2R,3S)-3-Isopropylmalate + NAD+ <=> (2S)-2-Isopropyl-3-oxosuccinate + NADH + H+ (R04426, EC 1.1.1.85). Catalysed by 3-isopropylmalate dehydrogenase: leuB (NCTC13354_00451). Then: 4-Methyl-2-oxopentanoate + CO2 <=> (2S)-2-Isopropyl-3-oxosuccinate (R01652). Non-enzymatic.

dTDP-L-Rha biosynthesis, Glc-1P => dTDP-L-Rha (module M00793, complete in this genome):
1) D-Glucose 1-phosphate <=> dTDP-glucose. dTTP + D-Glucose 1-phosphate <=> Diphosphate + dTDP-glucose (R02328, EC 2.7.7.24). Catalysed by glucose-1-phosphate thymidylyltransferase: rmlA (NCTC13354_00605).
2) dTDP-glucose <=> dTDP-4-oxo-6-deoxy-D-glucose. dTDP-glucose <=> dTDP-4-oxo-6-deoxy-D-glucose + H2O (R06513, EC 4.2.1.46). Catalysed by dTDP-glucose 4,6-dehydratase: rmlB (NCTC13354_00631).
3) dTDP-4-oxo-6-deoxy-D-glucose <=> dTDP-4-dehydro-beta-L-rhamnose (R06514, EC 5.1.3.13). Catalysed by dTDP-4-dehydrorhamnose 3,5-epimerase: rmlC (NCTC13354_01860).
4) dTDP-4-dehydro-beta-L-rhamnose <=> dTDP-L-rhamnose. dTDP-L-rhamnose + NADP+ <=> dTDP-4-dehydro-beta-L-rhamnose + NADPH + H+ (R02777, EC 1.1.1.133). Catalysed by dTDP-4-dehydrorhamnose reductase: strL (NCTC13354_00608).

Lipoic acid biosynthesis, plants and bacteria, octanoyl-ACP => dihydrolipoyl-E2/H (module M00881, complete in this genome):
1) Octanoyl-[acp] <=> [Lipoyl-carrier protein E2]-N6-octanoyl-L-lysine. Octanoyl-[acp] + Lipoyl-carrier protein E2 <=> [Lipoyl-carrier protein E2]-N6-octanoyl-L-lysine + Acyl-carrier protein (R12427, EC 2.3.1.181). Catalysed by lipoyl(octanoyl) transferase: lipB (NCTC13354_00653).
2) [Lipoyl-carrier protein E2]-N6-octanoyl-L-lysine <=> Enzyme N6-(dihydrolipoyl)lysine. [Lipoyl-carrier protein E2]-N6-octanoyl-L-lysine + [Fe-S] cluster scaffold protein carrying a [4Fe-4S]2+ cluster + 2 S-Adenosyl-L-methionine + 2 Reduced [2Fe-2S] ferredoxin + 8 H+ <=> Enzyme N6-(dihydrolipoyl)lysine + [Fe-S] cluster scaffold protein + 2 Hydrogen sulfide + 4 Fe2+ + 2 L-Methionine + 2 5'-Deoxyadenosine + 2 Oxidized [2Fe-2S] ferredoxin (R12423, EC 2.8.1.8). Catalysed by lipoyl synthase: lipA (NCTC13354_00654).
3) From the substrate of step 1: Octanoyl-[acp] <=> [Glycine cleavage system H]-N6-octanoyl-L-lysine. Octanoyl-[acp] + Glycine cleavage system H <=> [Glycine cleavage system H]-N6-octanoyl-L-lysine + Acyl-carrier protein (R12428, EC 2.3.1.181). Catalysed by lipoyl(octanoyl) transferase: lipB.
4) [Glycine cleavage system H]-N6-octanoyl-L-lysine <=> Dihydrolipoylprotein. [Glycine cleavage system H]-N6-octanoyl-L-lysine + [Fe-S] cluster scaffold protein carrying a [4Fe-4S]2+ cluster + 2 S-Adenosyl-L-methionine + 2 Reduced [2Fe-2S] ferredoxin + 8 H+ <=> Dihydrolipoylprotein + [Fe-S] cluster scaffold protein + 2 Hydrogen sulfide + 4 Fe2+ + 2 L-Methionine + 2 5'-Deoxyadenosine + 2 Oxidized [2Fe-2S] ferredoxin (R12424, EC 2.8.1.8). Catalysed by lipoyl synthase: lipA.

Serine biosynthesis, glycerate-3P => serine (module M00020, complete in this genome):
1) 3-Phospho-D-glycerate <=> 3-Phosphonooxypyruvate. 3-Phospho-D-glycerate + NAD+ <=> 3-Phosphonooxypyruvate + NADH + H+ (R01513, EC 1.1.1.95). Catalysed by D-3-phosphoglycerate dehydrogenase / 2-oxoglutarate reductase: serA_1 (NCTC13354_00305).
2) 3-Phosphonooxypyruvate <=> O-Phospho-L-serine. O-Phospho-L-serine + 2-Oxoglutarate <=> 3-Phosphonooxypyruvate + L-Glutamate (R04173, EC 2.6.1.52). Catalysed by phosphoserine aminotransferase: serC (NCTC13354_00791).
3) O-Phospho-L-serine <=> L-Serine. O-Phospho-L-serine + H2O <=> L-Serine + Orthophosphate (R00582, EC 3.1.3.3). Catalysed by phosphoserine phosphatase: serB (NCTC13354_00024).

Proline biosynthesis, glutamate => proline (module M00015, complete in this genome):
1) L-Glutamate <=> L-Glutamyl 5-phosphate. ATP + L-Glutamate <=> ADP + L-Glutamyl 5-phosphate (R00239, EC 2.7.2.11). Catalysed by glutamate 5-kinase: proB (NCTC13354_01780).
2) L-Glutamyl 5-phosphate <=> L-Glutamate 5-semialdehyde. L-Glutamate 5-semialdehyde + Orthophosphate + NADP+ <=> L-Glutamyl 5-phosphate + NADPH + H+ (R03313, EC 1.2.1.41). Catalysed by glutamate-5-semialdehyde dehydrogenase: proA (NCTC13354_01783).
3) L-Glutamate 5-semialdehyde <=> (S)-1-Pyrroline-5-carboxylate. L-Glutamate 5-semialdehyde <=> (S)-1-Pyrroline-5-carboxylate + H2O (R03314). Non-enzymatic.
4) (S)-1-Pyrroline-5-carboxylate <=> L-Proline. L-Proline + NADP+ <=> (S)-1-Pyrroline-5-carboxylate + NADPH + H+ (R01251, EC 1.5.1.2). Catalysed by pyrroline-5-carboxylate reductase: proC (NCTC13354_00399).

Arginine biosynthesis, ornithine => arginine (module M00844, complete in this genome):
1) Carbamoyl phosphate + L-Ornithine <=> L-Citrulline. Carbamoyl phosphate + L-Ornithine <=> Orthophosphate + L-Citrulline (R01398, EC 2.1.3.3). Catalysed by ornithine carbamoyltransferase: argF (NCTC13354_01875).
2) L-Citrulline + L-Aspartate <=> N-(L-Arginino)succinate. ATP + L-Citrulline + L-Aspartate <=> AMP + Diphosphate + N-(L-Arginino)succinate (R01954, EC 6.3.4.5). Catalysed by argininosuccinate synthase: argG (NCTC13354_01874).
3) N-(L-Arginino)succinate <=> L-Arginine + Fumarate. N-(L-Arginino)succinate <=> Fumarate + L-Arginine (R01086, EC 4.3.2.1). Catalysed by argininosuccinate lyase: argH (NCTC13354_01877).

GDP-Man biosynthesis, Fru-6P => GDP-Man (module M01000, complete in this genome):
1) D-Fructose 6-phosphate <=> D-Mannose 6-phosphate. D-Mannose 6-phosphate <=> D-Fructose 6-phosphate (R00772, EC 5.3.1.8). Catalysed by mannose-6-phosphate isomerase: manA (NCTC13354_00793).
2) D-Mannose 6-phosphate <=> D-Mannose 1-phosphate (R01818, EC 5.4.2.8). Catalysed by phosphomannomutase: NCTC13354_01661.
3) D-Mannose 1-phosphate <=> GDP-mannose. GTP + D-Mannose 1-phosphate <=> Diphosphate + GDP-mannose (R00885, EC 2.7.7.13). Catalysed by mannose-1-phosphate guanylyltransferase: manC1 (NCTC13354_01653).

Cysteine biosynthesis, serine => cysteine (module M00021, complete in this genome):
1) L-Serine <=> O-Acetyl-L-serine. L-Serine + Acetyl-CoA <=> O-Acetyl-L-serine + CoA (R00586, EC 2.3.1.30). Catalysed by serine O-acetyltransferase: cysE (NCTC13354_00420).
2) O-Acetyl-L-serine + Hydrogen sulfide <=> L-Cysteine. O-Acetyl-L-serine + Hydrogen sulfide <=> L-Cysteine + Acetate (R00897, EC 2.5.1.47). Catalysed by cysteine synthase: cysK1 (NCTC13354_00419).

Phosphate acetyltransferase-acetate kinase pathway, acetyl-CoA => acetate (module M00579, complete in this genome):
1) Acetyl-CoA <=> Acetyl phosphate. Acetyl-CoA + Orthophosphate <=> CoA + Acetyl phosphate (R00230, EC 2.3.1.8). Catalysed by phosphate acetyltransferase: pta (NCTC13354_00473).
2) Acetyl phosphate <=> Acetate. ATP + Acetate <=> ADP + Acetyl phosphate (R00315, EC 2.7.2.1). Catalysed by acetate kinase: ackA (NCTC13354_00474).

Proline degradation, proline => glutamate (module M00970, complete in this genome):
1) L-Proline <=> (S)-1-Pyrroline-5-carboxylate. L-Proline + Quinone <=> (S)-1-Pyrroline-5-carboxylate + Hydroquinone (R01253, EC 1.5.5.2). Catalysed by RHH-type transcriptional regulator, proline utilization regulon repressor / proline dehydrogenase / delta 1-pyrroline-5-carboxylate dehydrogenase: rocA1 (NCTC13354_00697).
2) (S)-1-Pyrroline-5-carboxylate <=> L-Glutamate 5-semialdehyde. L-Glutamate 5-semialdehyde <=> (S)-1-Pyrroline-5-carboxylate + H2O (R03314). Non-enzymatic.
3) L-Glutamate 5-semialdehyde <=> L-Glutamate. L-Glutamate 5-semialdehyde + NADP+ + H2O <=> L-Glutamate + NADPH + H+ (R13148, EC 1.2.1.88). Catalysed by RHH-type transcriptional regulator, proline utilization regulon repressor / proline dehydrogenase / delta 1-pyrroline-5-carboxylate dehydrogenase: rocA1.

Tetrahydrofolate biosynthesis, GTP => THF (module M00126, partly present):
1) GTP <=> Formamidopyrimidine nucleoside triphosphate. GTP + H2O <=> Formamidopyrimidine nucleoside triphosphate (R00428, EC 3.5.4.16). Catalysed by GTP cyclohydrolase IA: folE (NCTC13354_01375).
2) Formamidopyrimidine nucleoside triphosphate <=> 2,5-Diaminopyrimidine nucleoside triphosphate. Formamidopyrimidine nucleoside triphosphate + H2O <=> 2,5-Diaminopyrimidine nucleoside triphosphate + Formate (R05046, EC 3.5.4.16). Catalysed by GTP cyclohydrolase IA: folE.
3) 2,5-Diaminopyrimidine nucleoside triphosphate <=> 2,5-Diamino-6-(5'-triphosphoryl-3',4'-trihydroxy-2'-oxopentyl)-amino-4-oxopyrimidine (R05048, EC 3.5.4.16). Catalysed by GTP cyclohydrolase IA: folE.
4) 2,5-Diamino-6-(5'-triphosphoryl-3',4'-trihydroxy-2'-oxopentyl)-amino-4-oxopyrimidine <=> 7,8-Dihydroneopterin 3'-triphosphate. 7,8-Dihydroneopterin 3'-triphosphate + H2O <=> 2,5-Diamino-6-(5'-triphosphoryl-3',4'-trihydroxy-2'-oxopentyl)-amino-4-oxopyrimidine (R04639, EC 3.5.4.16). Catalysed by GTP cyclohydrolase IA: folE.
5) 7,8-Dihydroneopterin 3'-triphosphate <=> Dihydroneopterin phosphate. Reaction R04638. No gene is listed for this step.
6) Dihydroneopterin phosphate <=> 7,8-Dihydroneopterin. Reaction R04621. No gene is listed for this step.
7) 7,8-Dihydroneopterin <=> 6-(Hydroxymethyl)-7,8-dihydropterin. 7,8-Dihydroneopterin <=> Glycolaldehyde + 6-(Hydroxymethyl)-7,8-dihydropterin (R03504, EC 4.1.2.25). Catalysed by dihydroneopterin aldolase / 2-amino-4-hydroxy-6-hydroxymethyldihydropteridine diphosphokinase: folK (NCTC13354_01377).
8) 6-(Hydroxymethyl)-7,8-dihydropterin <=> 6-Hydroxymethyl-7,8-dihydropterin diphosphate. ATP + 6-(Hydroxymethyl)-7,8-dihydropterin <=> AMP + 6-Hydroxymethyl-7,8-dihydropterin diphosphate (R03503, EC 2.7.6.3). Catalysed by dihydroneopterin aldolase / 2-amino-4-hydroxy-6-hydroxymethyldihydropteridine diphosphokinase: folK.
9) From the product of step 7: 6-(Hydroxymethyl)-7,8-dihydropterin <=> Dihydropteroate. 6-(Hydroxymethyl)-7,8-dihydropterin + 4-Aminobenzoate <=> Dihydropteroate + H2O (R03066, EC 2.5.1.15). Catalysed by dihydropteroate synthase: folP1 (NCTC13354_01376).
10) From the product of step 8: 6-Hydroxymethyl-7,8-dihydropterin diphosphate <=> Dihydropteroate. 6-Hydroxymethyl-7,8-dihydropterin diphosphate + 4-Aminobenzoate <=> Diphosphate + Dihydropteroate (R03067, EC 2.5.1.15). Catalysed by dihydropteroate synthase: folP1.
11) Dihydropteroate <=> Dihydrofolate. ATP + Dihydropteroate + L-Glutamate <=> ADP + Orthophosphate + Dihydrofolate (R02237, EC 6.3.2.12, 6.3.2.17). Catalysed by dihydrofolate synthase / folylpolyglutamate synthase: fgs (NCTC13354_00393).
12) Dihydrofolate <=> Tetrahydrofolate. Tetrahydrofolate + NAD+ <=> Dihydrofolate + NADH + H+ (R00936, EC 1.5.1.3). Catalysed by dihydrofolate reductase: folA (NCTC13354_01540). Alternatively: Tetrahydrofolate + NADP+ <=> Dihydrofolate + NADPH + H+ (R00939, EC 1.5.1.3). Catalysed by dihydrofolate reductase: folA.

Pentose phosphate pathway (Pentose phosphate cycle) (module M00004, partly present):
1) beta-D-Glucose 6-phosphate <=> D-Glucono-1,5-lactone 6-phosphate. beta-D-Glucose 6-phosphate + NADP+ <=> D-Glucono-1,5-lactone 6-phosphate + NADPH + H+ (R02736, EC 1.1.1.363, 1.1.1.49). Catalysed by glucose-6-phosphate 1-dehydrogenase: zwf (NCTC13354_00087). Alternatively: beta-D-Glucose 6-phosphate + NAD+ <=> D-Glucono-1,5-lactone 6-phosphate + NADH + H+ (R10907, EC 1.1.1.363). Catalysed by glucose-6-phosphate 1-dehydrogenase: zwf.
2) D-Glucono-1,5-lactone 6-phosphate <=> 6-Phospho-D-gluconate. Reaction R02035. No gene is listed for this step.
3) 6-Phospho-D-gluconate <=> D-Ribulose 5-phosphate. 6-Phospho-D-gluconate + NADP+ <=> D-Ribulose 5-phosphate + CO2 + NADPH + H+ (R01528, EC 1.1.1.44). Catalysed by 6-phosphogluconate dehydrogenase: yqjI (NCTC13354_01160). Alternatively: 6-Phospho-D-gluconate + NAD+ <=> D-Ribulose 5-phosphate + CO2 + NADH + H+ (R10221, EC 1.1.1.343). Catalysed by 6-phosphogluconate dehydrogenase: yqjI.
4) D-Ribulose 5-phosphate <=> D-Xylulose 5-phosphate. Reaction R01529 (rpe), as in step 4 of module M00007.
5) From the product of step 3: D-Ribulose 5-phosphate <=> D-Ribose 5-phosphate. Reaction R01056 (rpiB), as in step 5 of module M00007.
6) D-Ribose 5-phosphate + D-Xylulose 5-phosphate <=> Sedoheptulose 7-phosphate + D-Glyceraldehyde 3-phosphate. Reaction R01641 (tkt), as in step 3 of module M00007.
7) Sedoheptulose 7-phosphate + D-Glyceraldehyde 3-phosphate <=> D-Erythrose 4-phosphate + D-Fructose 6-phosphate. Reaction R08575 (tal), as in step 2 of module M00007.
8) D-Erythrose 4-phosphate + D-Xylulose 5-phosphate <=> D-Fructose 6-phosphate + D-Glyceraldehyde 3-phosphate. Reaction R01067 (tkt), as in step 1 of module M00007.
9) D-Fructose 6-phosphate <=> alpha-D-Glucose 6-phosphate. Reaction R13199 (pgi), as in step 2 of module M00001.
10) alpha-D-Glucose 6-phosphate <=> beta-D-Glucose 6-phosphate (R02739, EC 5.3.1.9). Catalysed by glucose-6-phosphate isomerase: pgi.

Histidine biosynthesis, PRPP => histidine (module M00026, partly present):
1) 5-Phospho-alpha-D-ribose 1-diphosphate <=> 1-(5-Phospho-D-ribosyl)-ATP. 1-(5-Phospho-D-ribosyl)-ATP + Diphosphate <=> ATP + 5-Phospho-alpha-D-ribose 1-diphosphate (R01071, EC 2.4.2.17). Catalysed by ATP phosphoribosyltransferase: hisG (NCTC13354_00112).
2) 1-(5-Phospho-D-ribosyl)-ATP <=> Phosphoribosyl-AMP. 1-(5-Phospho-D-ribosyl)-ATP + H2O <=> Phosphoribosyl-AMP + Diphosphate (R04035, EC 3.6.1.31). Catalysed by phosphoribosyl-ATP pyrophosphohydrolase: hisE (NCTC13354_00113).
3) Phosphoribosyl-AMP <=> 5-(5-Phospho-D-ribosylaminoformimino)-1-(5-phosphoribosyl)-imidazole-4-carboxamide. Phosphoribosyl-AMP + H2O <=> 5-(5-Phospho-D-ribosylaminoformimino)-1-(5-phosphoribosyl)-imidazole-4-carboxamide (R04037, EC 3.5.4.19). Catalysed by phosphoribosyl-AMP cyclohydrolase: NCTC13354_00059.
4) 5-(5-Phospho-D-ribosylaminoformimino)-1-(5-phosphoribosyl)-imidazole-4-carboxamide <=> N-(5'-Phospho-D-1'-ribulosylformimino)-5-amino-1-(5''-phospho-D-ribosyl)-4-imidazolecarboxamide (R04640, EC 5.3.1.16). Catalysed by phosphoribosyl isomerase A: priA_2 (NCTC13354_01855).
5) N-(5'-Phospho-D-1'-ribulosylformimino)-5-amino-1-(5''-phospho-D-ribosyl)-4-imidazolecarboxamide <=> D-erythro-1-(Imidazol-4-yl)glycerol 3-phosphate. N-(5'-Phospho-D-1'-ribulosylformimino)-5-amino-1-(5''-phospho-D-ribosyl)-4-imidazolecarboxamide + L-Glutamine <=> D-erythro-1-(Imidazol-4-yl)glycerol 3-phosphate + 1-(5'-Phosphoribosyl)-5-amino-4-imidazolecarboxamide + L-Glutamate (R04558, EC 4.3.2.10). Catalysed by imidazole glycerol-phosphate synthase subunit HisF: hisF (NCTC13354_00058).
6) D-erythro-1-(Imidazol-4-yl)glycerol 3-phosphate <=> 3-(Imidazol-4-yl)-2-oxopropyl phosphate. D-erythro-1-(Imidazol-4-yl)glycerol 3-phosphate <=> 3-(Imidazol-4-yl)-2-oxopropyl phosphate + H2O (R03457, EC 4.2.1.19). Catalysed by imidazoleglycerol-phosphate dehydratase: hisB (NCTC13354_01853).
7) 3-(Imidazol-4-yl)-2-oxopropyl phosphate <=> L-Histidinol phosphate. L-Histidinol phosphate + 2-Oxoglutarate <=> 3-(Imidazol-4-yl)-2-oxopropyl phosphate + L-Glutamate (R03243, EC 2.6.1.9). Catalysed by histidinol-phosphate aminotransferase: pat (NCTC13354_01181), hisC (NCTC13354_01852).
8) L-Histidinol phosphate <=> L-Histidinol. L-Histidinol phosphate + H2O <=> L-Histidinol + Orthophosphate (R03013, EC 3.1.3.15). Catalysed by histidinol-phosphatase: hisN (NCTC13354_01444).
9) L-Histidinol <=> L-Histidinal. L-Histidinol + NAD+ <=> L-Histidinal + NADH + H+ (R03012, EC 1.1.1.23). Catalysed by histidinol dehydrogenase: hisD (NCTC13354_01851).
10) L-Histidinal <=> L-Histidine. L-Histidinal + H2O + NAD+ <=> L-Histidine + NADH + H+ (R01163, EC 1.1.1.23). Catalysed by histidinol dehydrogenase: hisD.

Heme biosynthesis, plants and bacteria, glutamate => heme (module M00121, partly present):
1) L-Glutamate <=> L-Glutamyl-tRNA(Glu). tRNA(Glu) + L-Glutamate + ATP <=> L-Glutamyl-tRNA(Glu) + Diphosphate + AMP (R05578, EC 6.1.1.17). Catalysed by glutamyl-tRNA synthetase: gltX_1 (NCTC13354_01276), gltX_2 (NCTC13354_01741).
2) L-Glutamyl-tRNA(Glu) <=> (S)-4-Amino-5-oxopentanoate. L-Glutamyl-tRNA(Glu) + NADPH + H+ <=> (S)-4-Amino-5-oxopentanoate + tRNA(Glu) + NADP+ (R04109, EC 1.2.1.70). Catalysed by glutamyl-tRNA reductase: hemA (NCTC13354_01098).
3) (S)-4-Amino-5-oxopentanoate <=> 5-Aminolevulinate. 5-Aminolevulinate <=> (S)-4-Amino-5-oxopentanoate (R02272, EC 5.4.3.8). Catalysed by glutamate-1-semialdehyde 2,1-aminomutase: hemL2 (NCTC13354_01104).
4) 5-Aminolevulinate <=> Porphobilinogen. 2 5-Aminolevulinate <=> Porphobilinogen + 2 H2O (R00036, EC 4.2.1.24). Catalysed by porphobilinogen synthase: hemB (NCTC13354_01103).
5) Porphobilinogen <=> Hydroxymethylbilane. 4 Porphobilinogen + H2O <=> Hydroxymethylbilane + 4 Ammonia (R00084, EC 2.5.1.61). Catalysed by hydroxymethylbilane synthase: hemC (NCTC13354_01101).
6) Hydroxymethylbilane <=> Uroporphyrinogen III. Hydroxymethylbilane <=> Uroporphyrinogen III + H2O (R03165, EC 4.2.1.75). Catalysed by uroporphyrinogen-III synthase: NCTC13354_01102.
7) Uroporphyrinogen III <=> Coproporphyrinogen III. Uroporphyrinogen III <=> Coproporphyrinogen III + 4 CO2 (R03197, EC 4.1.1.37). Catalysed by uroporphyrinogen decarboxylase: hemE (NCTC13354_01099).
8) Coproporphyrinogen III <=> Protoporphyrinogen IX. Reaction R03220 or R06895. No gene is listed for this step.
9) Protoporphyrinogen IX <=> Protoporphyrin. Protoporphyrinogen IX + 3 Oxygen <=> Protoporphyrin + 3 Hydrogen peroxide (R03222, EC 1.3.3.4). Catalysed by protoporphyrinogen/coproporphyrinogen III oxidase: hemY (NCTC13354_01100).
10) Protoporphyrin <=> Heme. Protoporphyrin + Fe2+ <=> Heme + 2 H+ (R00310, EC 4.98.1.1). Catalysed by protoporphyrin/coproporphyrin ferrochelatase: hemH_1 (NCTC13354_01097), hemH_2 (NCTC13354_01227).

Gluconeogenesis, oxaloacetate => fructose-6P (module M00003, partly present):
1) Oxaloacetate <=> Phosphoenolpyruvate. GTP + Oxaloacetate <=> GDP + Phosphoenolpyruvate + CO2 (R00431, EC 4.1.1.32). Catalysed by phosphoenolpyruvate carboxykinase (GTP): pckG (NCTC13354_01632). Alternatively: ITP + Oxaloacetate <=> IDP + Phosphoenolpyruvate + CO2 (R00726, EC 4.1.1.32). Catalysed by phosphoenolpyruvate carboxykinase (GTP): pckG.
2) Phosphoenolpyruvate <=> 2-Phospho-D-glycerate. Reaction R00658 (eno), as in step 9 of module M00001.
3) 2-Phospho-D-glycerate <=> 3-Phospho-D-glycerate. Reaction R01518 (gpmA), as in step 8 of module M00001.
4) 3-Phospho-D-glycerate <=> 3-Phospho-D-glyceroyl phosphate. Reaction R01512 (pgk), as in step 7 of module M00001.
5) 3-Phospho-D-glyceroyl phosphate <=> D-Glyceraldehyde 3-phosphate. Reaction R01061 (gapA), as in step 6 of module M00001.
6) D-Glyceraldehyde 3-phosphate <=> Glycerone phosphate. Reaction R01015 (tpiA), as in step 5 of module M00001.
7) Glycerone phosphate + D-Glyceraldehyde 3-phosphate <=> D-Fructose 1,6-bisphosphate. Reaction R01068 (fba), as in step 4 of module M00001.
8) D-Fructose 1,6-bisphosphate <=> D-Fructose 6-phosphate. Reaction R00762. No gene is listed for this step.

Methionine biosynthesis, aspartate => homoserine => methionine (module M00017, partly present):
1) L-Aspartate <=> 4-Phospho-L-aspartate. Reaction R00480 (lysC), as in step 1 of module M00526.
2) 4-Phospho-L-aspartate <=> L-Aspartate 4-semialdehyde. Reaction R02291 (asd), as in step 2 of module M00526.
3) L-Aspartate 4-semialdehyde <=> L-Homoserine. Reaction R01773 (hom), as in step 3 of module M00018. Alternatively: Reaction R01775 (hom), as in step 3 of module M00018.
4) L-Homoserine <=> O-Succinyl-L-homoserine. Succinyl-CoA + L-Homoserine <=> CoA + O-Succinyl-L-homoserine (R01777, EC 2.3.1.46). Catalysed by homoserine O-acetyltransferase/O-succinyltransferase: metX (NCTC13354_01366).
5) O-Succinyl-L-homoserine <=> L-Cystathionine. Reaction R03260. No gene is listed for this step.
6) From the product of step 3: L-Homoserine <=> O-Phospho-L-homoserine. Reaction R01771 (thrB), as in step 4 of module M00018.
7) O-Phospho-L-homoserine <=> L-Cystathionine. Reaction R13363. No gene is listed for this step.
8) L-Cystathionine <=> L-Homocysteine. L-Cystathionine + H2O <=> L-Homocysteine + Ammonia + Pyruvate (R01286, EC 4.4.1.13). Catalysed by cysteine-S-conjugate beta-lyase: mccB (NCTC13354_01630); cysteine-S-conjugate beta-lyase: patB (NCTC13354_01740).
9) L-Homocysteine <=> L-Methionine. 5-Methyltetrahydropteroyltri-L-glutamate + L-Homocysteine <=> Tetrahydropteroyltri-L-glutamate + L-Methionine (R04405, EC 2.1.1.14). Catalysed by 5-methyltetrahydropteroyltriglutamate--homocysteine methyltransferase: metE (NCTC13354_01504).

C5 isoprenoid biosynthesis, non-mevalonate pathway (module M00096, partly present):
1) D-Glyceraldehyde 3-phosphate + Pyruvate <=> 1-Deoxy-D-xylulose 5-phosphate. Pyruvate + D-Glyceraldehyde 3-phosphate <=> 1-Deoxy-D-xylulose 5-phosphate + CO2 (R05636, EC 2.2.1.7). Catalysed by 1-deoxy-D-xylulose-5-phosphate synthase: dxs (NCTC13354_00184).
2) 1-Deoxy-D-xylulose 5-phosphate <=> 2-C-Methyl-D-erythritol 4-phosphate. 2-C-Methyl-D-erythritol 4-phosphate + NADP+ <=> 1-Deoxy-D-xylulose 5-phosphate + NADPH + H+ (R05688, EC 1.1.1.267). Catalysed by 1-deoxy-D-xylulose-5-phosphate reductoisomerase: dxr (NCTC13354_00358).
3) 2-C-Methyl-D-erythritol 4-phosphate <=> 4-(Cytidine 5'-diphospho)-2-C-methyl-D-erythritol. 2-C-Methyl-D-erythritol 4-phosphate + CTP <=> 4-(Cytidine 5'-diphospho)-2-C-methyl-D-erythritol + Diphosphate (R05633, EC 2.7.7.60). Catalysed by 2-C-methyl-D-erythritol 4-phosphate cytidylyltransferase: ispD (NCTC13354_00836).
4) 4-(Cytidine 5'-diphospho)-2-C-methyl-D-erythritol <=> 2-Phospho-4-(cytidine 5'-diphospho)-2-C-methyl-D-erythritol. 4-(Cytidine 5'-diphospho)-2-C-methyl-D-erythritol + ATP <=> 2-Phospho-4-(cytidine 5'-diphospho)-2-C-methyl-D-erythritol + ADP (R05634, EC 2.7.1.148). Catalysed by 4-diphosphocytidyl-2-C-methyl-D-erythritol kinase: ispE (NCTC13354_00732).
5) 2-Phospho-4-(cytidine 5'-diphospho)-2-C-methyl-D-erythritol <=> 2-C-Methyl-D-erythritol 2,4-cyclodiphosphate. 2-Phospho-4-(cytidine 5'-diphospho)-2-C-methyl-D-erythritol <=> 2-C-Methyl-D-erythritol 2,4-cyclodiphosphate + CMP (R05637, EC 4.6.1.12). Catalysed by 2-C-methyl-D-erythritol 2,4-cyclodiphosphate synthase: ispF (NCTC13354_00835).
6) 2-C-Methyl-D-erythritol 2,4-cyclodiphosphate <=> 1-Hydroxy-2-methyl-2-butenyl 4-diphosphate. 2-C-Methyl-D-erythritol 2,4-cyclodiphosphate + 2 Reduced ferredoxin <=> 1-Hydroxy-2-methyl-2-butenyl 4-diphosphate + H2O + 2 Oxidized ferredoxin (R08689, EC 1.17.7.1). Catalysed by (E)-4-hydroxy-3-methylbut-2-enyl-diphosphate synthase: ispG (NCTC13354_00356). Alternatively: 1-Hydroxy-2-methyl-2-butenyl 4-diphosphate + H2O + Oxidized flavodoxin <=> 2-C-Methyl-D-erythritol 2,4-cyclodiphosphate + Reduced flavodoxin (R10859, EC 1.17.7.3). Catalysed by (E)-4-hydroxy-3-methylbut-2-enyl-diphosphate synthase: ispG.
7) 1-Hydroxy-2-methyl-2-butenyl 4-diphosphate <=> Isopentenyl diphosphate. 1-Hydroxy-2-methyl-2-butenyl 4-diphosphate + 2 Reduced ferredoxin + 2 H+ <=> Isopentenyl diphosphate + 2 Oxidized ferredoxin + H2O (R05884, EC 1.17.7.4). Catalysed by 4-hydroxy-3-methylbut-2-en-1-yl diphosphate reductase: ispH (NCTC13354_00685).
8) Isopentenyl diphosphate <=> Dimethylallyl diphosphate. Reaction R01123. No gene is listed for this step.

Heme biosynthesis, bacteria, glutamyl-tRNA => coproporphyrin III => heme (module M00926, partly present):
1) L-Glutamyl-tRNA(Glu) <=> (S)-4-Amino-5-oxopentanoate. Reaction R04109 (hemA), as in step 2 of module M00121.
2) (S)-4-Amino-5-oxopentanoate <=> 5-Aminolevulinate. Reaction R02272 (hemL2), as in step 3 of module M00121.
3) 5-Aminolevulinate <=> Porphobilinogen. Reaction R00036 (hemB), as in step 4 of module M00121.
4) Porphobilinogen <=> Hydroxymethylbilane. Reaction R00084 (hemC), as in step 5 of module M00121.
5) Hydroxymethylbilane <=> Uroporphyrinogen III. Reaction R03165 (NCTC13354_01102), as in step 6 of module M00121.
6) Uroporphyrinogen III <=> Coproporphyrinogen III. Reaction R03197 (hemE), as in step 7 of module M00121.
7) Coproporphyrinogen III <=> Coproporphyrin III. Coproporphyrinogen III + 3 Oxygen <=> Coproporphyrin III + 3 Hydrogen peroxide (R04178, EC 1.3.3.15). Catalysed by protoporphyrinogen/coproporphyrinogen III oxidase: hemY.
8) Coproporphyrin III <=> Fe-coproporphyrin III. Fe-coproporphyrin III + 2 H+ <=> Coproporphyrin III + Fe2+ (R11329, EC 4.99.1.9). Catalysed by protoporphyrin/coproporphyrin ferrochelatase: hemH_1, hemH_2.
9) Fe-coproporphyrin III <=> Heme. Reaction R11522. No gene is listed for this step.

Menaquinone biosynthesis, chorismate (+ polyprenyl-PP) => menaquinol (module M00116, partly present):
1) Chorismate <=> Isochorismate (R01717, EC 5.4.4.2). Catalysed by menaquinone-specific isochorismate synthase: dhbC (NCTC13354_01416).
2) Isochorismate <=> 2-Succinyl-5-enolpyruvyl-6-hydroxy-3-cyclohexene-1-carboxylate. Isochorismate + 2-Oxoglutarate <=> 2-Succinyl-5-enolpyruvyl-6-hydroxy-3-cyclohexene-1-carboxylate + CO2 (R08165, EC 2.2.1.9). Catalysed by 2-succinyl-5-enolpyruvyl-6-hydroxy-3-cyclohexene-1-carboxylate synthase: menD (NCTC13354_01414).
3) 2-Succinyl-5-enolpyruvyl-6-hydroxy-3-cyclohexene-1-carboxylate <=> (1R,6R)-6-Hydroxy-2-succinylcyclohexa-2,4-diene-1-carboxylate. Reaction R08166. No gene is listed for this step.
4) (1R,6R)-6-Hydroxy-2-succinylcyclohexa-2,4-diene-1-carboxylate <=> 2-Succinylbenzoate. 2-Succinylbenzoate + H2O <=> (1R,6R)-6-Hydroxy-2-succinylcyclohexa-2,4-diene-1-carboxylate (R04031, EC 4.2.1.113). Catalysed by o-succinylbenzoate synthase: ykfB (NCTC13354_01413).
5) 2-Succinylbenzoate <=> 2-Succinylbenzoyl-CoA. ATP + 2-Succinylbenzoate + CoA <=> AMP + Diphosphate + 2-Succinylbenzoyl-CoA (R04030, EC 6.2.1.26). Catalysed by o-succinylbenzoate---CoA ligase: menE (NCTC13354_01410).
6) 2-Succinylbenzoyl-CoA <=> 1,4-Dihydroxy-2-naphthoyl-CoA. 2-Succinylbenzoyl-CoA <=> 1,4-Dihydroxy-2-naphthoyl-CoA + H2O (R07263, EC 4.1.3.36). Catalysed by naphthoate synthase: menB (NCTC13354_01412).
7) 1,4-Dihydroxy-2-naphthoyl-CoA <=> 1,4-Dihydroxy-2-naphthoate. Reaction R07262. No gene is listed for this step.
8) 1,4-Dihydroxy-2-naphthoate + all-trans-Polyprenyl diphosphate <=> Demethylmenaquinol. all-trans-Polyprenyl diphosphate + 1,4-Dihydroxy-2-naphthoate <=> Demethylmenaquinol + Diphosphate + CO2 (R10757, EC 2.5.1.74). Catalysed by 1,4-dihydroxy-2-naphthoate polyprenyltransferase: menA (NCTC13354_01409).
9) Demethylmenaquinol <=> Menaquinol. Demethylmenaquinol + S-Adenosyl-L-methionine <=> Menaquinol + S-Adenosyl-L-homocysteine (R09736, EC 2.1.1.163). Catalysed by demethylmenaquinone methyltransferase / 2-methoxy-6-polyprenyl-1,4-benzoquinol methylase: ubiE (NCTC13354_01417).

Shikimate pathway, phosphoenolpyruvate + erythrose-4P => chorismate (module M00022, partly present):
1) Phosphoenolpyruvate + D-Erythrose 4-phosphate <=> 2-Dehydro-3-deoxy-D-arabino-heptonate 7-phosphate. Phosphoenolpyruvate + D-Erythrose 4-phosphate + H2O <=> 2-Dehydro-3-deoxy-D-arabino-heptonate 7-phosphate + Orthophosphate (R01826, EC 2.5.1.54). Catalysed by 3-deoxy-7-phosphoheptulonate synthase: aroH (NCTC13354_00209).
2) 2-Dehydro-3-deoxy-D-arabino-heptonate 7-phosphate <=> 3-Dehydroquinate. 2-Dehydro-3-deoxy-D-arabino-heptonate 7-phosphate <=> 3-Dehydroquinate + Orthophosphate (R03083, EC 4.2.3.4). Catalysed by shikimate kinase / 3-dehydroquinate synthase: aroB (NCTC13354_00132).
3) 3-Dehydroquinate <=> 3-Dehydroshikimate. 3-Dehydroquinate <=> 3-Dehydroshikimate + H2O (R03084, EC 4.2.1.10). Catalysed by 3-dehydroquinate dehydratase I: aroD (NCTC13354_01211).
4) 3-Dehydroshikimate <=> Shikimate. Reaction R02413. No gene is listed for this step.
